One subsystem of Lactobacillus plantarum strain KLDS1.0391 (Tjmoutinho/Lactobacillus), a genome-scale metabolic model of Lactiplantibacillus plantarum: 13 reactions and 16 genes.
The model file names no subsystems; reactions are grouped by the subsystem or pathway that their identifiers have in BiGG, VMH, KEGG or MetaCyc, so a group may be only a fragment of its pathway.

1. N-Acetylneuraminate pyruvate-lyase (N-acetyl-D-mannosamine-forming), EC 2.7.1.59, 4.1.3.3, 4.2.1.66
   Neu5Ac ⇌ Pyruvate + N-Acetyl-D-mannosamine  (cytosol)
   Genes: 1590_._465_._peg_._1704 or 1590_._465_._peg_._1704

2. ATP:N-acyl-D-mannosamine 6-phosphotransferase, EC 2.7.1.60
   ATP + N-Acetyl-D-mannosamine ⇌ ADP + H+ + N-Acetylmannosamine 6-phosphate  (cytosol)
   Genes: 1590_._465_._peg_._1001 or 1590_._465_._peg_._1705

3. N-Acetyl-D-glucosamine 6-phosphate 2-epimerase, EC 5.1.3.9
   N-Acetyl-D-glucosamine 6-phosphate ⇌ N-Acetylmannosamine 6-phosphate  (cytosol)
   Genes: 1590_._465_._peg_._1701

4. N-Acetyl-D-glucosamine-6-phosphate amidohydrolase, EC 3.5.1.25
   H2O + N-Acetyl-D-glucosamine 6-phosphate ⇌ Acetate + D-Glucosamine phosphate  (cytosol)
   Genes: 1590_._465_._peg_._2056

5. D-glucosamine-6-phosphate aminohydrolase (ketol isomerizing), EC 3.5.99.6
   H2O + D-Glucosamine phosphate → NH3 + D-fructose-6-phosphate  (cytosol)
   Genes: 1590_._465_._peg_._1425

6. D-Glucosamine 1-phosphate 1,6-phosphomutase, EC 5.4.2.10
   D-Glucosamine1-phosphate ⇌ D-Glucosamine phosphate  (cytosol)
   Genes: 1590_._465_._peg_._2233

7. UDP-N-acetylmuramate:NADP+ oxidoreductase, EC 1.1.1.158, 1.3.1.98
   NADP + UDP-MurNAc ⇌ NADPH + H+ + UDP-N-acetylglucosamine enolpyruvate  (cytosol)
   Genes: 1590_._465_._peg_._2226

8. Phosphoenolpyruvate:UDP-N-acetyl-D-glucosamine 1-carboxyvinyl-transferase, EC 2.5.1.7
   UDP-N-acetylglucosamine + Phosphoenolpyruvate ⇌ Phosphate + UDP-N-acetylglucosamine enolpyruvate  (cytosol)
   Genes: 1590_._465_._peg_._2000 or 1590_._465_._peg_._462

9. Acetyl-CoA:D-glucosamine-1-phosphate N-acetyltransferase, EC 2.3.1.157
   Acetyl-CoA + D-Glucosamine1-phosphate → CoA + H+ + N-Acetyl-D-glucosamine1-phosphate  (cytosol)
   Genes: 1590_._465_._peg_._1982 and 1590_._465_._peg_._1982

10. UTP:N-acetyl-alpha-D-glucosamine-1-phosphate uridylyltransferase, EC 2.7.7.23
   UTP + N-Acetyl-D-glucosamine1-phosphate ⇌ PPi + UDP-N-acetylglucosamine  (cytosol)
   Genes: (1590_._465_._peg_._1982 and 1590_._465_._peg_._1982) or 1590_._465_._peg_._1641

11. UDP-N-acetyl-D-glucosamine 4-epimerase, EC 5.1.3.2, 5.1.3.7
   UDP-N-acetylglucosamine ⇌ UDP-N-acetyl-D-galactosamine  (cytosol)
   Genes: 1590_._465_._peg_._1758 or 1590_._465_._peg_._2130 or 1590_._465_._peg_._226

12. UDP-N-acetyl-D-glucosamine 2-epimerase, EC 5.1.3.14
   UDP-N-acetylglucosamine → UDP-N-acetyl-D-mannosamine  (cytosol)

13. ATP:D-galacturonate 1-phosphotransferase, EC 2.7.1.44
   ATP + D-Galacturonate ⇌ ADP + H+ + D-Galacturonate 1-phosphate  (cytosol)
   Genes: 1590_._465_._peg_._2755

Genes: 1590_._465_._peg_._1704, 1590_._465_._peg_._1758, 1590_._465_._peg_._2130, 1590_._465_._peg_._226, 1590_._465_._peg_._2056, 1590_._465_._peg_._1001, 1590_._465_._peg_._1705, 1590_._465_._peg_._1425, 1590_._465_._peg_._1701, 1590_._465_._peg_._2226, 1590_._465_._peg_._2000, 1590_._465_._peg_._462, 1590_._465_._peg_._1982, 1590_._465_._peg_._2755, 1590_._465_._peg_._2233, 1590_._465_._peg_._1641

Subsystem: Amino sugar and nucleotide sugar metabolism